Fatty acid synthesis in an organism or community that the file does not name
Subsystem of SRR9275333.asm1 (Gibbons-Lab/2021_microbiome_course_data), a genome-scale metabolic model of an organism or community that the file does not name. It holds 4 reactions and 1 gene.
The model file names no subsystems; reactions are grouped by the subsystem or pathway that their identifiers have in BiGG, VMH, KEGG or MetaCyc, so a group may be only a fragment of its pathway.

1. Fatty acid biosynthesis (n-C14:1) (FASC141ACP)
   Dodecanoyl-ACP (n-C12:0ACP) + 2 H+ + Malonyl-[acyl-carrier protein] + NADPH -> Acyl carrier protein + CO2 + H2O + NADP+ + Cis-tetradec-7-enoyl-[acyl-carrier protein] (n-C14:1)  (cytosol)

2. B-ketoacyl synthetase (octadecanoate) (KAS13), EC 2.3.1.41
   Acetyl-CoA + 23 H+ + 8 Malonyl CoA + 16 NADPH -> 8 CO2 + 9 CoA + 7 H2O + 16 NADP+ + Octadecanoate (n-C18:0)  (cytosol)
   Genes: k141_69_129

3. B-ketoacyl synthetase (n-C18:1) (KAS17)
   Acetyl-CoA + 22 H+ + 8 Malonyl CoA + 15 NADPH -> 8 CO2 + 9 CoA + 7 H2O + 15 NADP+ + Octadecenoate (n-C18:1)  (cytosol)
   Genes: k141_69_129

4. B-ketoacyl synthetase (n-C16:1) (KAS7)
   Acetyl-CoA + 19 H+ + 7 Malonyl CoA + 13 NADPH -> 7 CO2 + 8 CoA + 6 H2O + Hexadecenoate (n-C16:1) + 13 NADP+  (cytosol)
   Genes: k141_69_129